CP012831 (sDiegoMart/coralme): Cell Envelope Biosynthesis
Organism: an organism or community that the file does not name
109 reactions and 42 genes.
The model file names no subsystems; reactions are grouped by the subsystem or pathway that their identifiers have in BiGG, VMH, KEGG or MetaCyc, so a group may be only a fragment of its pathway.

1. 3-oxoacyl-[acyl-carrier-protein] reductase (n-C4:0) (3OAR40), EC 1.1.1.100
   H+ + NADPH + Acetoacetyl-ACP <-> NADP+ + (3R)-3-Hydroxyacyl-[acyl-carrier protein]  (cytosol)
   Genes: G_PA14_25660 [AO356_20165]
   MetaNetX MNXR94950

2. 3-hydroxyacyl-[acyl-carrier-protein] dehydratase (n-C4:0) (3HAD40), EC 4.2.1.58, 4.2.1.59
   (3R)-3-Hydroxyacyl-[acyl-carrier protein] -> H2O + But-2-enoyl-[acyl-carrier protein]  (cytosol)
   Genes: G_PA14_17190 [AO356_05985]
   MetaNetX MNXR94885

3. Enoyl-[acyl-carrier-protein] reductase (NADH) (n-C4:0) (EAR40x), EC 2.3.1.-, 1.3.1.10, 1.3.1.9
   H+ + NADH + But-2-enoyl-[acyl-carrier protein] -> NAD+ + Butyryl-ACP (n-C4:0ACP)  (cytosol)
   Genes: G_PA14_41170 [AO356_24445]
   MetaNetX MNXR97863

4. 3-oxoacyl-[acyl-carrier-protein] synthase (n-C6:0) (3OAS60), EC 2.3.1.86, 2.3.1.179, 2.3.1.41
   H+ + Malonyl-[acyl-carrier protein] + Butyryl-ACP (n-C4:0ACP) -> CO2 + Acyl carrier protein + 3-Oxohexanoyl-[acyl-carrier protein]  (cytosol)
   Genes: G_PA14_25690 [AO356_20175] or G_PA14_43690 [AO356_19770] or G_PA14_46490 [AO356_27550]
   MetaNetX MNXR94963

5. 3-oxoacyl-[acyl-carrier-protein] reductase (n-C6:0) (3OAR60), EC 1.1.1.100, 2.3.1.-, 2.3.1.85, 2.3.1.86
   H+ + NADPH + 3-Oxohexanoyl-[acyl-carrier protein] <-> NADP+ + (R)-3-Hydroxyhexanoyl-[acyl-carrier protein]  (cytosol)
   Genes: G_PA14_25660 [AO356_20165]
   KEGG R04953; MetaNetX MNXR94952

6. 3-hydroxyacyl-[acyl-carrier-protein] dehydratase (n-C6:0) (3HAD60), EC 2.3.1.-, 2.3.1.85, 2.3.1.86, 4.2.1.58, 4.2.1.59
   (R)-3-Hydroxyhexanoyl-[acyl-carrier protein] -> H2O + Trans-Hex-2-enoyl-[acyl-carrier protein]  (cytosol)
   Genes: G_PA14_17190 [AO356_05985]
   KEGG R04954; MetaNetX MNXR94887

7. Enoyl-[acyl-carrier-protein] reductase (NADH) (n-C6:0) (EAR60x), EC 2.3.1.-, 1.3.1.10, 1.3.1.9
   H+ + NADH + Trans-Hex-2-enoyl-[acyl-carrier protein] -> NAD+ + Hexanoyl-ACP (n-C6:0ACP)  (cytosol)
   Genes: G_PA14_41170 [AO356_24445]
   MetaNetX MNXR97865

8. 3-oxoacyl-[acyl-carrier-protein] synthase (n-C8:0) (3OAS80), EC 2.3.1.86, 2.3.1.179, 2.3.1.41
   H+ + Malonyl-[acyl-carrier protein] + Hexanoyl-ACP (n-C6:0ACP) -> CO2 + Acyl carrier protein + 3-Oxooctanoyl-[acyl-carrier protein]  (cytosol)
   Genes: G_PA14_25690 [AO356_20175] or G_PA14_43690 [AO356_19770] or G_PA14_46490 [AO356_27550]
   MetaNetX MNXR94964

9. 3-oxoacyl-[acyl-carrier-protein] reductase (n-C8:0) (3OAR80), EC 1.1.1.100, 2.3.1.-, 2.3.1.85, 2.3.1.86
   H+ + NADPH + 3-Oxooctanoyl-[acyl-carrier protein] <-> NADP+ + (R)-3-Hydroxyoctanoyl-[acyl-carrier protein]  (cytosol)
   Genes: G_PA14_25660 [AO356_20165]
   KEGG R04536; MetaNetX MNXR94953

10. 3-hydroxyacyl-[acyl-carrier-protein] dehydratase (n-C8:0) (3HAD80), EC 2.3.1.-, 2.3.1.85, 2.3.1.86, 4.2.1.58, 4.2.1.59, 4.2.1.61
   (R)-3-Hydroxyoctanoyl-[acyl-carrier protein] -> H2O + Trans-Oct-2-enoyl-[acyl-carrier protein]  (cytosol)
   Genes: G_PA14_17190 [AO356_05985]
   KEGG R04537; MetaNetX MNXR94888

11. Enoyl-[acyl-carrier-protein] reductase (NADH) (n-C8:0) (EAR80x), EC 2.3.1.-, 1.3.1.10, 1.3.1.9
   H+ + NADH + Trans-Oct-2-enoyl-[acyl-carrier protein] -> NAD+ + Octanoyl-ACP (n-C8:0ACP)  (cytosol)
   Genes: G_PA14_41170 [AO356_24445]
   MetaNetX MNXR97867

12. 3-oxoacyl-[acyl-carrier-protein] synthase (n-C10:0) (3OAS100), EC 2.3.1.86, 2.3.1.179, 2.3.1.41
   H+ + Malonyl-[acyl-carrier protein] + Octanoyl-ACP (n-C8:0ACP) -> CO2 + Acyl carrier protein + 3-Oxodecanoyl-[acyl-carrier protein]  (cytosol)
   Genes: G_PA14_25690 [AO356_20175] or G_PA14_43690 [AO356_19770] or G_PA14_46490 [AO356_27550]
   MetaNetX MNXR94954

13. 3-oxoacyl-[acyl-carrier-protein] reductase (n-C10:0) (3OAR100), EC 1.1.1.100, 2.3.1.-, 2.3.1.85, 2.3.1.86
   H+ + NADPH + 3-Oxodecanoyl-[acyl-carrier protein] <-> NADP+ + (R)-3-Hydroxydecanoyl-[acyl-carrier protein]  (cytosol)
   Genes: G_PA14_25660 [AO356_20165]
   KEGG R04534; MetaNetX MNXR94941

14. 3-hydroxyacyl-[acyl-carrier-protein] dehydratase (n-C10:0) (3HAD100), EC 2.3.1.-, 2.3.1.85, 2.3.1.86, 4.2.1.58, 4.2.1.59, 4.2.1.60, 4.2.1.61
   (R)-3-Hydroxydecanoyl-[acyl-carrier protein] -> H2O + Trans-Dec-2-enoyl-[acyl-carrier protein]  (cytosol)
   Genes: G_PA14_17190 [AO356_05985]
   KEGG R04535; MetaNetX MNXR94876

15. Enoyl-[acyl-carrier-protein] reductase (NADH) (n-C10:0) (EAR100x), EC 2.3.1.-, 1.3.1.10, 1.3.1.9
   H+ + NADH + Trans-Dec-2-enoyl-[acyl-carrier protein] -> NAD+ + Decanoyl-ACP (n-C10:0ACP)  (cytosol)
   Genes: G_PA14_41170 [AO356_24445]
   MetaNetX MNXR97845

16. 3-oxoacyl-[acyl-carrier-protein] synthase (n-C12:0) (3OAS120), EC 2.3.1.86, 2.3.1.179, 2.3.1.41
   H+ + Malonyl-[acyl-carrier protein] + Decanoyl-ACP (n-C10:0ACP) -> CO2 + Acyl carrier protein + 3-Oxododecanoyl-[acyl-carrier protein]  (cytosol)
   Genes: G_PA14_25690 [AO356_20175] or G_PA14_43690 [AO356_19770] or G_PA14_46490 [AO356_27550]
   MetaNetX MNXR94955

17. 3-oxoacyl-[acyl-carrier-protein] reductase (n-C12:0) (3OAR120), EC 1.1.1.100, 2.3.1.-, 2.3.1.85, 2.3.1.86
   H+ + NADPH + 3-Oxododecanoyl-[acyl-carrier protein] <-> NADP+ + (R)-3-Hydroxydodecanoyl-[acyl-carrier protein]  (cytosol)
   Genes: G_PA14_25660 [AO356_20165]
   KEGG R04964; MetaNetX MNXR94942

18. 3-hydroxyacyl-[acyl-carrier-protein] dehydratase (n-C12:0) (3HAD120), EC 2.3.1.-, 2.3.1.85, 2.3.1.86, 4.2.1.58, 4.2.1.59, 4.2.1.60, 4.2.1.61
   (R)-3-Hydroxydodecanoyl-[acyl-carrier protein] -> H2O + Trans-Dodec-2-enoyl-[acyl-carrier protein]  (cytosol)
   Genes: G_PA14_17190 [AO356_05985]
   KEGG R04965; MetaNetX MNXR94877

19. Enoyl-[acyl-carrier-protein] reductase (NADH) (n-C12:0) (EAR120x), EC 2.3.1.-, 1.3.1.10, 1.3.1.9
   H+ + NADH + Trans-Dodec-2-enoyl-[acyl-carrier protein] -> NAD+ + Dodecanoyl-ACP (n-C12:0ACP)  (cytosol)
   Genes: G_PA14_41170 [AO356_24445]
   MetaNetX MNXR97847

20. 3-oxoacyl-[acyl-carrier-protein] synthase (n-C14:0) (3OAS140), EC 2.3.1.86, 2.3.1.179, 2.3.1.41
   H+ + Malonyl-[acyl-carrier protein] + Dodecanoyl-ACP (n-C12:0ACP) -> CO2 + Acyl carrier protein + 3-Oxotetradecanoyl-[acyl-carrier protein]  (cytosol)
   Genes: G_PA14_25690 [AO356_20175] or G_PA14_43690 [AO356_19770] or G_PA14_46490 [AO356_27550]
   MetaNetX MNXR94957

21. 3-oxoacyl-[acyl-carrier-protein] reductase (n-C14:0) (3OAR140), EC 1.1.1.100, 2.3.1.-, 2.3.1.85, 2.3.1.86
   H+ + NADPH + 3-Oxotetradecanoyl-[acyl-carrier protein] <-> NADP+ + (R)-3-Hydroxytetradecanoyl-[acyl-carrier protein]  (cytosol)
   Genes: G_PA14_25660 [AO356_20165]
   KEGG R04566; MetaNetX MNXR94944

22. 3-hydroxyacyl-[acyl-carrier-protein] dehydratase (n-C14:0) (3HAD140), EC 2.3.1.-, 2.3.1.85, 2.3.1.86, 4.2.1.59, 4.2.1.61
   (R)-3-Hydroxytetradecanoyl-[acyl-carrier protein] -> H2O + Trans-Tetradec-2-enoyl-[acyl-carrier protein]  (cytosol)
   Genes: G_PA14_17190 [AO356_05985]
   KEGG R04568; MetaNetX MNXR94879

23. Enoyl-[acyl-carrier-protein] reductase (NADH) (n-C14:0) (EAR140x), EC 2.3.1.-, 1.3.1.10, 1.3.1.9
   H+ + NADH + Trans-Tetradec-2-enoyl-[acyl-carrier protein] -> NAD+ + Myristoyl-ACP (n-C14:0ACP)  (cytosol)
   Genes: G_PA14_41170 [AO356_24445]
   MetaNetX MNXR97851

24. 3-oxoacyl-[acyl-carrier-protein] synthase (n-C16:0) (3OAS160), EC 2.3.1.86, 2.3.1.179, 2.3.1.41
   H+ + Malonyl-[acyl-carrier protein] + Myristoyl-ACP (n-C14:0ACP) -> CO2 + Acyl carrier protein + 3-Oxohexadecanoyl-[acyl-carrier protein]  (cytosol)
   Genes: G_PA14_25690 [AO356_20175] or G_PA14_43690 [AO356_19770] or G_PA14_46490 [AO356_27550]
   MetaNetX MNXR94959

25. 3-oxoacyl-[acyl-carrier-protein] reductase (n-C16:0) (3OAR160), EC 1.1.1.100, 2.3.1.-, 2.3.1.85, 2.3.1.86
   H+ + NADPH + 3-Oxohexadecanoyl-[acyl-carrier protein] <-> NADP+ + R-3-hydroxypalmitoyl-[acyl-carrier protein]  (cytosol)
   Genes: G_PA14_25660 [AO356_20165]
   KEGG R04543; MetaNetX MNXR94946

26. 3-hydroxyacyl-[acyl-carrier-protein] dehydratase (n-C16:0) (3HAD160), EC 2.3.1.-, 2.3.1.85, 2.3.1.86, 4.2.1.59, 4.2.1.61
   R-3-hydroxypalmitoyl-[acyl-carrier protein] -> H2O + Trans-Hexadec-2-enoyl-[acyl-carrier protein]  (cytosol)
   Genes: G_PA14_17190 [AO356_05985]
   KEGG R04544; MetaNetX MNXR94881

27. Enoyl-[acyl-carrier-protein] reductase (NADH) (n-C16:0) (EAR160x), EC 1.3.1.9, 1.3.1.10
   H+ + NADH + Trans-Hexadec-2-enoyl-[acyl-carrier protein] -> NAD+ + Palmitoyl-ACP (n-C16:0ACP)  (cytosol)
   Genes: G_PA14_41170 [AO356_24445]
   MetaNetX MNXR97855

28. 3-oxoacyl-[acyl-carrier-protein] synthase (n-C18:0) (3OAS180), EC 2.3.1.41
   H+ + Malonyl-[acyl-carrier protein] + Palmitoyl-ACP (n-C16:0ACP) -> CO2 + Acyl carrier protein + 3-Oxooctadecanoyl-[acyl-carrier protein]  (cytosol)
   Genes: G_PA14_43690 [AO356_19770]
   MetaNetX MNXR94961

29. 3-oxoacyl-[acyl-carrier-protein] reductase (n-C18:0) (3OAR180), EC 1.1.1.100
   H+ + NADPH + 3-Oxooctadecanoyl-[acyl-carrier protein] <-> NADP+ + (R)-3-Hydroxyoctadecanoyl-[acyl-carrier protein]  (cytosol)
   Genes: G_PA14_25660 [AO356_20165]
   MetaNetX MNXR94948

30. 3-hydroxyacyl-[acyl-carrier-protein] dehydratase (n-C18:0) (3HAD180), EC 2.3.1.-, 4.2.1.-, 4.2.1.61, 4.2.1.59
   (R)-3-Hydroxyoctadecanoyl-[acyl-carrier protein] -> H2O + Trans-octadec-2-enoyl-[acyl-carrier protein]  (cytosol)
   Genes: G_PA14_17190 [AO356_05985]
   KEGG R07764; MetaNetX MNXR94883

31. Enoyl-[acyl-carrier-protein] reductase (NADH) (n-C18:0) (EAR180x), EC 1.3.1.9, 1.3.1.10
   H+ + NADH + Trans-octadec-2-enoyl-[acyl-carrier protein] -> NAD+ + Octadecanoyl-ACP (n-C18:0ACP)  (cytosol)
   Genes: G_PA14_41170 [AO356_24445]
   MetaNetX MNXR97859

32. Acyl-[acyl-carrier-protein] synthetase (n-C14:0) (AACPS1), EC 6.2.1.20
   ATP + Tetradecanoate (n-C14:0) + Acyl carrier protein -> AMP + Diphosphate + Myristoyl-ACP (n-C14:0ACP)  (cytosol)
   Genes: G_PA14_25670 [AO356_20170]
   MetaNetX MNXR95138

33. Fatty-acyl-ACP hydrolase (FA140ACPHi), EC 3.1.2.14
   H2O + Myristoyl-ACP (n-C14:0ACP) -> H+ + Tetradecanoate (n-C14:0) + Acyl carrier protein  (cytosol)
   Genes: G_PA14_56600 [AO356_04845]
   MetaNetX MNXR99089

34. Acyl-[acyl-carrier-protein] synthetase  (n-C14:1) (AACPS2), EC 6.2.1.20
   ATP + Tetradecenoate (n-C14:1) + Acyl carrier protein -> AMP + Diphosphate + Cis-tetradec-7-enoyl-[acyl-carrier protein] (n-C14:1)  (cytosol)
   Genes: G_PA14_25670 [AO356_20170]
   MetaNetX MNXR95141

35. 3-oxoacyl-[acyl-carrier-protein] synthase (n-C16:1) (3OAS161), EC 2.3.1.41
   H+ + Malonyl-[acyl-carrier protein] + Cis-tetradec-7-enoyl-[acyl-carrier protein] (n-C14:1) -> CO2 + Acyl carrier protein + 3-oxo-cis-palm-9-eoyl-[acyl-carrier protein]  (cytosol)
   Genes: G_PA14_43690 [AO356_19770]
   MetaNetX MNXR94960

36. 3-oxoacyl-[acyl-carrier-protein] reductase (n-C16:1) (3OAR161), EC 1.1.1.100
   H+ + NADPH + 3-oxo-cis-palm-9-eoyl-[acyl-carrier protein] -> NADP+ + (R)-3-hydroxy-cis-palm-9-eoyl-[acyl-carrier protein]  (cytosol)
   Genes: G_PA14_25660 [AO356_20165]
   MetaNetX MNXR94947

37. 3-hydroxyacyl-[acyl-carrier-protein] dehydratase (n-C16:1) (3HAD161), EC 4.2.1.61, 4.2.1.59
   (R)-3-hydroxy-cis-palm-9-eoyl-[acyl-carrier protein] -> H2O + Trans-3-cis-9-palmitoleoyl-[acyl-carrier protein]  (cytosol)
   Genes: G_PA14_17190 [AO356_05985]
   MetaNetX MNXR94882

38. Enoyl-[acyl-carrier-protein] reductase (NADH) (n-C16:1) (EAR161x), EC 1.3.1.9, 1.3.1.10
   H+ + NADH + Trans-3-cis-9-palmitoleoyl-[acyl-carrier protein] -> NAD+ + Cis-hexadec-9-enoyl-[acyl-carrier protein] (n-C16:1)  (cytosol)
   Genes: G_PA14_41170 [AO356_24445]
   MetaNetX MNXR97857

39. 3-oxoacyl-[acyl-carrier-protein] synthase (n-C18:1) (3OAS181), EC 2.3.1.179, 2.3.1.41
   H+ + Malonyl-[acyl-carrier protein] + Cis-hexadec-9-enoyl-[acyl-carrier protein] (n-C16:1) -> CO2 + Acyl carrier protein + 3-oxo-cis-vacc-11-enoyl-[acyl-carrier protein]  (cytosol)
   Genes: G_PA14_43690 [AO356_19770]
   MetaNetX MNXR94962

40. 3-oxoacyl-[acyl-carrier-protein] reductase (n-C18:1) (3OAR181), EC 1.1.1.100
   H+ + NADPH + 3-oxo-cis-vacc-11-enoyl-[acyl-carrier protein] -> NADP+ + (R)-3-hydroxy-cis-vacc-11-enoyl-[acyl-carrier protein]  (cytosol)
   Genes: G_PA14_25660 [AO356_20165]
   MetaNetX MNXR94949

41. 3-hydroxyacyl-[acyl-carrier-protein] dehydratase (n-C18:1) (3HAD181), EC 4.2.1.61, 4.2.1.59
   (R)-3-hydroxy-cis-vacc-11-enoyl-[acyl-carrier protein] -> H2O + Trans-3-cis-11-vacceoyl-[acyl-carrier protein]  (cytosol)
   Genes: G_PA14_17190 [AO356_05985]
   MetaNetX MNXR94884

42. Enoyl-[acyl-carrier-protein] reductase (NADH) (n-C18:1) (EAR181x), EC 1.3.1.9, 1.3.1.10
   H+ + NADH + Trans-3-cis-11-vacceoyl-[acyl-carrier protein] -> NAD+ + Cis-octadec-11-enoyl-[acyl-carrier protein] (n-C18:1)  (cytosol)
   Genes: G_PA14_41170 [AO356_24445]
   MetaNetX MNXR97861

43. Acyl-[acyl-carrier-protein] synthetase  (n-C16:0) (AACPS3), EC 6.2.1.20
   ATP + Hexadecanoate (n-C16:0) + Acyl carrier protein -> AMP + Diphosphate + Palmitoyl-ACP (n-C16:0ACP)  (cytosol)
   Genes: G_PA14_25670 [AO356_20170]
   MetaNetX MNXR95142

44. Fatty-acyl-ACP hydrolase (FA160ACPHi), EC 3.1.2.14
   H2O + Palmitoyl-ACP (n-C16:0ACP) -> H+ + Hexadecanoate (n-C16:0) + Acyl carrier protein  (cytosol)
   Genes: G_PA14_56600 [AO356_04845]
   MetaNetX MNXR99097

45. Acyl-[acyl-carrier-protein] synthetase  (n-C16:1) (AACPS4)
   ATP + Hexadecenoate (n-C16:1) + Acyl carrier protein -> AMP + Diphosphate + Cis-hexadec-9-enoyl-[acyl-carrier protein] (n-C16:1)  (cytosol)
   Genes: G_PA14_25670 [AO356_20170]
   MetaNetX MNXR95143

46. Fatty-acyl-ACP hydrolase (FA161ACPHi), EC 3.1.2.14
   H2O + Cis-hexadec-9-enoyl-[acyl-carrier protein] (n-C16:1) -> H+ + Hexadecenoate (n-C16:1) + Acyl carrier protein  (cytosol)
   Genes: G_PA14_56600 [AO356_04845]
   MetaNetX MNXR99103

47. Acyl-[acyl-carrier-protein] synthetase  (n-C18:1) (AACPS5)
   ATP + Octadecenoate (n-C18:1) + Acyl carrier protein -> AMP + Diphosphate + Cis-octadec-11-enoyl-[acyl-carrier protein] (n-C18:1)  (cytosol)
   Genes: G_PA14_25670 [AO356_20170]
   MetaNetX MNXR95144

48. Acyl-[acyl-carrier-protein] synthetase  (n-C18:0) (AACPS6), EC 6.2.1.20
   ATP + Octadecanoate (n-C18:0) + Acyl carrier protein -> AMP + Diphosphate + Octadecanoyl-ACP (n-C18:0ACP)  (cytosol)
   Genes: G_PA14_25670 [AO356_20170]
   MetaNetX MNXR95145

49. Acyl-[acyl-carrier-protein] synthetase  (n-C12:0) (AACPS7), EC 6.2.1.
   ATP + Dodecanoate (n-C12:0) + Acyl carrier protein -> AMP + Diphosphate + Dodecanoyl-ACP (n-C12:0ACP)  (cytosol)
   Genes: G_PA14_25670 [AO356_20170]
   MetaNetX MNXR95146

50. Fatty-acyl-ACP hydrolase (FA120ACPHi), EC 3.1.2.21
   H2O + Dodecanoyl-ACP (n-C12:0ACP) -> H+ + Dodecanoate (n-C12:0) + Acyl carrier protein  (cytosol)
   Genes: G_PA14_56600 [AO356_04845]
   MetaNetX MNXR99087

51. Acyl-[acyl-carrier-protein] synthetase  (n-C10:0) (AACPS8), EC 6.2.1.20
   ATP + Acyl carrier protein + Decanoate (n-C10:0) -> AMP + Diphosphate + Decanoyl-ACP (n-C10:0ACP)  (cytosol)
   Genes: G_PA14_25670 [AO356_20170]
   MetaNetX MNXR95147

52. Fatty-acyl-ACP hydrolase (FA100ACPHi), EC 3.1.2.21
   H2O + Decanoyl-ACP (n-C10:0ACP) -> H+ + Acyl carrier protein + Decanoate (n-C10:0)  (cytosol)
   Genes: G_PA14_56600 [AO356_04845]
   MetaNetX MNXR99086

53. Acyl-[acyl-carrier-protein] synthetase  (n-C8:0) (AACPS9), EC 6.2.1.
   ATP + Acyl carrier protein + Octanoate (n-C8:0) -> AMP + Diphosphate + Octanoyl-ACP (n-C8:0ACP)  (cytosol)
   Genes: G_PA14_25670 [AO356_20170]
   MetaNetX MNXR95148

54. Fatty-acyl-ACP hydrolase (FA80ACPHi), EC 3.1.2.21
   H2O + Octanoyl-ACP (n-C8:0ACP) -> H+ + Acyl carrier protein + Octanoate (n-C8:0)  (cytosol)
   Genes: G_PA14_56600 [AO356_04845]
   MetaNetX MNXR99125

55. Fatty-acyl-ACP hydrolase (FA141ACPHi), EC 3.1.2.14
   H2O + Cis-tetradec-7-enoyl-[acyl-carrier protein] (n-C14:1) -> H+ + Tetradecenoate (n-C14:1) + Acyl carrier protein  (cytosol)
   Genes: G_PA14_56600 [AO356_04845]
   MetaNetX MNXR99093

56. Trans-2-decenoyl-ACP isomerase (T2DECAI), EC 4.2.1.59, 5.3.3.14
   Trans-Dec-2-enoyl-[acyl-carrier protein] <-> Cis-dec-3-enoyl-[acyl-carrier protein] (n-C10:1)  (cytosol)
   Genes: G_PA14_43680 [AO356_19775]
   MetaNetX MNXR104659

57. 3-oxoacyl-[acyl-carrier-protein] synthase (n-C12:1) (3OAS121), EC 2.3.1.41
   H+ + Malonyl-[acyl-carrier protein] + Cis-dec-3-enoyl-[acyl-carrier protein] (n-C10:1) -> CO2 + Acyl carrier protein + 3-oxo-cis-dodec-5-enoyl-[acyl-carrier protein]  (cytosol)
   Genes: G_PA14_43690 [AO356_19770]
   MetaNetX MNXR94956

58. 3-oxoacyl-[acyl-carrier-protein] reductase (n-C12:1) (3OAR121), EC 1.1.1.100
   H+ + NADPH + 3-oxo-cis-dodec-5-enoyl-[acyl-carrier protein] -> NADP+ + (R)-3-hydroxy-cis-dodec-5-enoyl-[acyl-carrier protein]  (cytosol)
   Genes: G_PA14_25660 [AO356_20165]
   MetaNetX MNXR94943

59. 3-hydroxyacyl-[acyl-carrier-protein] dehydratase (n-C12:1) (3HAD121), EC 4.2.1.61, 4.2.1.59
   (R)-3-hydroxy-cis-dodec-5-enoyl-[acyl-carrier protein] -> H2O + Trans-3-cis-5-dodecenoyl-[acyl-carrier protein]  (cytosol)
   Genes: G_PA14_17190 [AO356_05985]
   MetaNetX MNXR94878

60. 3-oxoacyl-[acyl-carrier-protein] synthase (n-C14:1) (3OAS141), EC 2.3.1.41
   H+ + Malonyl-[acyl-carrier protein] + Cis-dodec-5-enoyl-[acyl-carrier protein] (n-C12:1) -> CO2 + Acyl carrier protein + 3-oxo-cis-myristol-7-eoyl-[acyl-carrier protein]  (cytosol)
   Genes: G_PA14_43690 [AO356_19770]
   MetaNetX MNXR94958

61. 3-oxoacyl-[acyl-carrier-protein] reductase (n-C14:1) (3OAR141), EC 1.1.1.100
   H+ + NADPH + 3-oxo-cis-myristol-7-eoyl-[acyl-carrier protein] -> NADP+ + (R)-3-hydroxy-cis-myristol-7-eoyl-[acyl-carrier protein]  (cytosol)
   Genes: G_PA14_25660 [AO356_20165]
   MetaNetX MNXR94945

62. 3-hydroxyacyl-[acyl-carrier-protein] dehydratase (n-C14:1) (3HAD141), EC 4.2.1.61, 4.2.1.59
   (R)-3-hydroxy-cis-myristol-7-eoyl-[acyl-carrier protein] -> H2O + Trans-3-cis-7-myristoleoyl-[acyl-carrier protein]  (cytosol)
   Genes: G_PA14_17190 [AO356_05985]
   MetaNetX MNXR94880

63. Enoyl-[acyl-carrier-protein] reductase (NADH) (n-C14:1) (EAR141x), EC 1.3.1.9, 1.3.1.10
   H+ + NADH + Trans-3-cis-7-myristoleoyl-[acyl-carrier protein] -> NAD+ + Cis-tetradec-7-enoyl-[acyl-carrier protein] (n-C14:1)  (cytosol)
   Genes: G_PA14_41170 [AO356_24445]
   MetaNetX MNXR97853

64. D-alanine-D-alanine ligase (reversible) (ALAALAr), EC 6.3.2.4
   ATP + 2 D-Alanine <-> ADP + Phosphate + H+ + D-Alanyl-D-alanine  (cytosol)
   Genes: G_PA14_57320 [AO356_17170]
   Rhea 11224, 11225; KEGG R01150; MetaNetX MNXR95678

65. UDP-N-acetylmuramoyl-L-alanyl-D-glutamyl-meso-2,6-diaminopimeloyl-D-alanyl-D-alanine synthetase (UGMDDS), EC 6.3.2.10
   ATP + D-Alanyl-D-alanine + UDP-N-acetylmuramoyl-L-alanyl-D-gamma-glutamyl-meso-2,6-diaminopimelate -> ADP + Phosphate + H+ + UDP-N-acetylmuramoyl-L-alanyl-D-glutamyl-meso-2,6-diaminopimeloyl-D-alanyl-D-alanine  (cytosol)
   Genes: G_PA14_57390 [AO356_17140]
   MetaNetX MNXR105094

66. Phospho-N-acetylmuramoyl-pentapeptide-transferase (meso-2,6-diaminopimelate) (PAPPT3), EC 2.7.8.13
   Undecaprenyl phosphate + UDP-N-acetylmuramoyl-L-alanyl-D-glutamyl-meso-2,6-diaminopimeloyl-D-alanyl-D-alanine -> UMP + Undecaprenyl-diphospho-N-acetylmuramoyl-L-alanyl-D-glutamyl-meso-2,6-diaminopimeloyl-D-alanyl-D-alanine  (cytosol)
   Genes: G_PA14_57380 [AO356_17145]
   MetaNetX MNXR102373

67. UDP-N-acetylglucosamine-N-acetylmuramyl-(pentapeptide)pyrophosphoryl-undecaprenol N-acetylglucosamine transferase (UAGPT3), EC 2.4.1.227
   UDP-N-acetyl-D-glucosamine + Undecaprenyl-diphospho-N-acetylmuramoyl-L-alanyl-D-glutamyl-meso-2,6-diaminopimeloyl-D-alanyl-D-alanine -> H+ + UDP + Undecaprenyl-diphospho-N-acetylmuramoyl-(N-acetylglucosamine)-L-ala-D-glu-meso-2,6-diaminopimeloyl-D-ala-D-ala  (cytosol)
   Genes: G_PA14_57340 [AO356_17160]
   Rhea 31227, 31228; KEGG R05032, R06174; MetaNetX MNXR139325

68. Ethanolamine ammonia-lyase (ETHAAL), EC 4.3.1.7
   Ethanolamine -> Ammonium + Acetaldehyde  (cytosol)
   Genes: G_PA14_11770 [AO356_15215] and G_PA14_11760 [AO356_15210]
   Rhea 15313, 15314; KEGG R00749; MetaNetX MNXR97968

69. Fatty-acid-CoA ligase (decanoate transport via vectoral Co-A coupling) (FACOAL100t2pp), EC 6.2.1.-, 6.2.1.3
   ATP [cytosol] + CoA [cytosol] + H+ [periplasm] + Decanoate (n-C10:0) [periplasm] -> H+ [cytosol] + AMP [cytosol] + Diphosphate [cytosol] + Decanoyl-CoA (n-C10:0CoA) [cytosol]
   Genes: G_PA14_21370 [AO356_05100] or G_PA14_21340 [AO356_05105] or G_PA14_31470 [AO356_01575] or G_PA14_13110 [AO356_06910]
   MetaNetX MNXR99142

70. Fatty-acid-CoA thioesterase (decanoate) (FACOAE100), EC 3.1.2.2, 3.1.2.-
   H2O + Decanoyl-CoA (n-C10:0CoA) -> H+ + CoA + Decanoate (n-C10:0)  (cytosol)
   Genes: G_PA14_12870 [AO356_15550]
   MetaNetX MNXR99127

71. Fatty-acid-CoA ligase (dodecanoate transport via vectoral Co-A coupling) (FACOAL120t2pp), EC 6.2.1.-, 6.2.1.3
   ATP [cytosol] + CoA [cytosol] + H+ [periplasm] + Dodecanoate (n-C12:0) [periplasm] -> H+ [cytosol] + AMP [cytosol] + Diphosphate [cytosol] + Dodecanoyl-CoA (n-C12:0CoA) [cytosol]
   Genes: G_PA14_21370 [AO356_05100] or G_PA14_21340 [AO356_05105] or G_PA14_31470 [AO356_01575] or G_PA14_13110 [AO356_06910]
   MetaNetX MNXR99144

72. Fatty-acid-CoA thioesterase (dodecanoate) (FACOAE120), EC 3.1.2.2, 3.1.2.-
   H2O + Dodecanoyl-CoA (n-C12:0CoA) -> H+ + CoA + Dodecanoate (n-C12:0)  (cytosol)
   Genes: G_PA14_12870 [AO356_15550]
   MetaNetX MNXR99128

73. Fatty-acid-CoA ligase (tetradecanoate transport via vectoral Co-A coupling) (FACOAL140t2pp), EC 6.2.1.-, 6.2.1.3
   ATP [cytosol] + CoA [cytosol] + H+ [periplasm] + Tetradecanoate (n-C14:0) [periplasm] -> H+ [cytosol] + AMP [cytosol] + Diphosphate [cytosol] + Tetradecanoyl-CoA (n-C14:0CoA) [cytosol]
   Genes: G_PA14_21370 [AO356_05100] or G_PA14_21340 [AO356_05105] or G_PA14_31470 [AO356_01575] or G_PA14_13110 [AO356_06910]
   MetaNetX MNXR99147

74. Fatty-acid-CoA thioesterase (tetradecanoate) (FACOAE140), EC 3.1.2.2, 3.1.2.-
   H2O + Tetradecanoyl-CoA (n-C14:0CoA) -> H+ + CoA + Tetradecanoate (n-C14:0)  (cytosol)
   Genes: G_PA14_12870 [AO356_15550]
   MetaNetX MNXR99129

75. Fatty-acid-CoA ligase (tetradecenoate transport via vectoral Co-A coupling) (FACOAL141t2pp), EC 6.2.1.-, 6.2.1.3
   ATP [cytosol] + CoA [cytosol] + H+ [periplasm] + Tetradecenoate (n-C14:1) [periplasm] -> H+ [cytosol] + AMP [cytosol] + Diphosphate [cytosol] + Tetradecenoyl-CoA (n-C14:1CoA) [cytosol]
   Genes: G_PA14_21370 [AO356_05100] or G_PA14_21340 [AO356_05105] or G_PA14_31470 [AO356_01575] or G_PA14_13110 [AO356_06910]
   MetaNetX MNXR99149

76. Fatty-acid-CoA thioesterase (tetradecenoate) (FACOAE141), EC 3.1.2.-
   H2O + Tetradecenoyl-CoA (n-C14:1CoA) -> H+ + CoA + Tetradecenoate (n-C14:1)  (cytosol)
   Genes: G_PA14_12870 [AO356_15550]
   MetaNetX MNXR99130

77. Fatty-acid-CoA ligase (hexadecanoate transport via vectoral Co-A coupling) (FACOAL160t2pp), EC 6.2.1.-, 6.2.1.3
   ATP [cytosol] + CoA [cytosol] + H+ [periplasm] + Hexadecanoate (n-C16:0) [periplasm] -> H+ [cytosol] + AMP [cytosol] + Diphosphate [cytosol] + Palmitoyl-CoA (n-C16:0CoA) [cytosol]
   Genes: G_PA14_21370 [AO356_05100] or G_PA14_21340 [AO356_05105] or G_PA14_31470 [AO356_01575] or G_PA14_13110 [AO356_06910]
   Rhea 51716, 51717; MetaNetX MNXR99155

78. Fatty-acid-CoA thioesterase (hexadecanoate) (FACOAE160), EC 3.1.2.2, 3.1.2.22, 3.1.2.-
   H2O + Palmitoyl-CoA (n-C16:0CoA) -> H+ + CoA + Hexadecanoate (n-C16:0)  (cytosol)
   Genes: G_PA14_67510 [AO356_14425] or G_PA14_12870 [AO356_15550]
   Rhea 16645, 16646; KEGG R01274; MetaNetX MNXR99131

79. Fatty-acid-CoA ligase (hexadecenoate transport via vectoral Co-A coupling) (FACOAL161t2pp), EC 6.2.1.-, 6.2.1.3
   ATP [cytosol] + CoA [cytosol] + H+ [periplasm] + Hexadecenoate (n-C16:1) [periplasm] -> H+ [cytosol] + AMP [cytosol] + Diphosphate [cytosol] + Hexadecenoyl-CoA (n-C16:1CoA) [cytosol]
   Genes: G_PA14_21370 [AO356_05100] or G_PA14_21340 [AO356_05105] or G_PA14_31470 [AO356_01575] or G_PA14_13110 [AO356_06910]
   MetaNetX MNXR99158

80. Fatty-acid-CoA thioesterase (hexadecenoate) (FACOAE161), EC 3.1.2.-
   H2O + Hexadecenoyl-CoA (n-C16:1CoA) -> H+ + CoA + Hexadecenoate (n-C16:1)  (cytosol)
   Genes: G_PA14_12870 [AO356_15550]
   MetaNetX MNXR99132

81. Fatty-acid-CoA ligase (octadecanoate transport via vectoral Co-A coupling) (FACOAL180t2pp), EC 6.2.1.-, 6.2.1.3
   ATP [cytosol] + CoA [cytosol] + H+ [periplasm] + Octadecanoate (n-C18:0) [periplasm] -> H+ [cytosol] + AMP [cytosol] + Diphosphate [cytosol] + Stearoyl-CoA (n-C18:0CoA) [cytosol]
   Genes: G_PA14_21370 [AO356_05100] or G_PA14_21340 [AO356_05105] or G_PA14_31470 [AO356_01575] or G_PA14_13110 [AO356_06910]
   Rhea 51720, 51721; MetaNetX MNXR99167

82. Fatty-acid-CoA thioesterase (octadecanoate) (FACOAE180), EC 3.1.2.2, 3.1.2.-
   H2O + Stearoyl-CoA (n-C18:0CoA) -> H+ + CoA + Octadecanoate (n-C18:0)  (cytosol)
   Genes: G_PA14_12870 [AO356_15550]
   Rhea 30139, 30140; KEGG R08174; MetaNetX MNXR99133

83. Fatty-acid-CoA ligase (octadecenoate transport via vectoral Co-A coupling) (FACOAL181t2pp), EC 6.2.1.-, 6.2.1.3
   ATP [cytosol] + CoA [cytosol] + H+ [periplasm] + Octadecenoate (n-C18:1) [periplasm] -> H+ [cytosol] + AMP [cytosol] + Diphosphate [cytosol] + Octadecenoyl-CoA (n-C18:1CoA) [cytosol]
   Genes: G_PA14_21370 [AO356_05100] or G_PA14_21340 [AO356_05105] or G_PA14_31470 [AO356_01575] or G_PA14_13110 [AO356_06910]
   MetaNetX MNXR99173

84. Fatty-acid-CoA thioesterase (octadecenoate) (FACOAE181), EC 3.1.2.-
   H2O + Octadecenoyl-CoA (n-C18:1CoA) -> H+ + CoA + Octadecenoate (n-C18:1)  (cytosol)
   Genes: G_PA14_12870 [AO356_15550]
   MetaNetX MNXR99134

85. Fatty-acid-CoA ligase (hexanoate transport via vectoral Co-A coupling) (FACOAL60t2pp), EC 6.2.1.-, 6.2.1.3
   ATP [cytosol] + CoA [cytosol] + H+ [periplasm] + Hexanoate (n-C6:0) [periplasm] -> H+ [cytosol] + AMP [cytosol] + Diphosphate [cytosol] + Hexanoyl-CoA (n-C6:0CoA) [cytosol]
   Genes: G_PA14_21370 [AO356_05100] or G_PA14_21340 [AO356_05105] or G_PA14_31470 [AO356_01575] or G_PA14_13110 [AO356_06910]
   MetaNetX MNXR99204

86. Fatty-acid-CoA thioesterase (hexanoate) (FACOAE60), EC 3.1.2.-
   H2O + Hexanoyl-CoA (n-C6:0CoA) -> H+ + CoA + Hexanoate (n-C6:0)  (cytosol)
   Genes: G_PA14_12870 [AO356_15550]
   MetaNetX MNXR99139

87. Fatty-acid-CoA ligase (octanoate transport via vectoral Co-A coupling) (FACOAL80t2pp), EC 6.2.1.-, 6.2.1.3
   ATP [cytosol] + CoA [cytosol] + H+ [periplasm] + Octanoate (n-C8:0) [periplasm] -> H+ [cytosol] + AMP [cytosol] + Diphosphate [cytosol] + Octanoyl-CoA (n-C8:0CoA) [cytosol]
   Genes: G_PA14_21370 [AO356_05100] or G_PA14_21340 [AO356_05105] or G_PA14_31470 [AO356_01575] or G_PA14_13110 [AO356_06910]
   Rhea 51824, 51825; MetaNetX MNXR99206

88. Fatty-acid-CoA thioesterase (octanoate) (FACOAE80), EC 3.1.2.-
   H2O + Octanoyl-CoA (n-C8:0CoA) -> H+ + CoA + Octanoate (n-C8:0)  (cytosol)
   Genes: G_PA14_12870 [AO356_15550]
   Rhea 30143, 30144; MetaNetX MNXR99140

89. Glucosamine-1-phosphate N-acetyltransferase (G1PACT), EC 2.3.1.157, 2.3.1.4, 2.7.7.23
   Acetyl-CoA + D-Glucosamine 1-phosphate -> H+ + CoA + N-Acetyl-D-glucosamine 1-phosphate  (cytosol)
   Genes: G_PA14_73220 [AO356_11730]
   MetaNetX MNXR99841

90. UDP-N-acetylglucosamine diphosphorylase (UAGDP), EC 2.7.7.23, 2.3.1.157
   H+ + N-Acetyl-D-glucosamine 1-phosphate + UTP -> Diphosphate + UDP-N-acetyl-D-glucosamine  (cytosol)
   Genes: G_PA14_73220 [AO356_11730]
   MetaNetX MNXR105033

91. UDP-N-acetylglucosamine 1-carboxyvinyltransferase (UAGCVT), EC 2.5.1.7
   Phosphoenolpyruvate + UDP-N-acetyl-D-glucosamine -> Phosphate + UDP-N-acetyl-3-O-(1-carboxyvinyl)-D-glucosamine  (cytosol)
   Genes: G_PA14_57810 [AO356_06975]
   Rhea 18681, 18682; KEGG R00660; MetaNetX MNXR105032

92. UDP-N-acetylenolpyruvoylglucosamine reductase (UAPGR), EC 1.3.1.98
   H+ + NADPH + UDP-N-acetyl-3-O-(1-carboxyvinyl)-D-glucosamine -> NADP+ + UDP-N-acetylmuramate  (cytosol)
   Genes: G_PA14_25550 [AO356_20095]
   Rhea 12248, 12249; KEGG R03192; MetaNetX MNXR141027

93. UDP-N-acetylmuramoyl-L-alanine synthetase (UAMAS), EC 6.3.2.8
   ATP + L-Alanine + UDP-N-acetylmuramate -> ADP + Phosphate + H+ + UDP-N-acetylmuramoyl-L-alanine  (cytosol)
   Genes: G_PA14_57330 [AO356_17165]
   Rhea 23372, 23373; KEGG R03193; MetaNetX MNXR141024

94. UDP-N-acetylmuramoyl-L-alanyl-D-glutamate synthetase (UAMAGS), EC 6.3.2.9
   ATP + D-Glutamate + UDP-N-acetylmuramoyl-L-alanine -> ADP + Phosphate + H+ + UDP-N-acetylmuramoyl-L-alanyl-D-glutamate  (cytosol)
   Genes: G_PA14_57370 [AO356_17150]
   Rhea 16429, 16430; KEGG R02783; MetaNetX MNXR105038

95. UDP-N-acetylmuramoyl-L-alanyl-D-glutamyl-meso-2,6-diaminopimelate synthetase (UAAGDS), EC 6.3.2.13
   ATP + Meso-2,6-Diaminoheptanedioate + UDP-N-acetylmuramoyl-L-alanyl-D-glutamate -> ADP + Phosphate + H+ + UDP-N-acetylmuramoyl-L-alanyl-D-gamma-glutamyl-meso-2,6-diaminopimelate  (cytosol)
   Genes: G_PA14_57410 [AO356_17135]
   MetaNetX MNXR105013

96. UDP-N-acetylglucosamine:undecaprenylphosphate N-acetylglucosamine -1-phosphate transferase (ACGAMT), EC 2.4.1.-
   UDP-N-acetyl-D-glucosamine + Undecaprenyl phosphate -> UMP + Undecaprenyl diphospho N-acetyl-glucosamine  (cytosol)
   Genes: G_PA14_23460 [AO356_03350]
   MetaNetX MNXR95251

97. UTP-glucose-1-phosphate uridylyltransferase (irreversible) (GALUi), EC 2.7.7.64, 2.7.7.9
   H+ + D-Glucose 1-phosphate + UTP -> UDPglucose + Diphosphate  (cytosol)
   Genes: G_PA14_38350 [AO356_22795]
   Rhea 19889, 19890; KEGG R00289; MetaNetX MNXR143121

98. UDPglucose 6-dehydrogenase (UDPGD), EC 1.1.1.22
   H2O + UDPglucose + 2 NAD+ -> 3 H+ + 2 NADH + UDPglucuronate  (cytosol)
   Genes: G_PA14_18300 [AO356_26380]
   Rhea 23596, 23597; KEGG R00286; MetaNetX MNXR141783

99. Glutamine-fructose-6-phosphate transaminase (GF6PTA), EC 2.6.1.16
   L-Glutamine + D-Fructose 6-phosphate -> L-Glutamate + D-Glucosamine 6-phosphate  (cytosol)
   Genes: G_PA14_73170 [AO356_11740]
   MetaNetX MNXR100107

100. Phosphoglucosamine mutase (PGAMT), EC 5.4.2.10
   D-Glucosamine 1-phosphate <-> D-Glucosamine 6-phosphate  (cytosol)
   Genes: G_PA14_62840 [AO356_07445]
   Rhea 23424, 23425; KEGG R02060; MetaNetX MNXR102526

101. Glutamate racemase (GLUR), EC 5.1.1.3
   D-Glutamate <-> L-Glutamate  (cytosol)
   Genes: G_PA14_61660 [AO356_16510]
   Rhea 12813, 12814; KEGG R00260; MetaNetX MNXR100288

102. Mannose-1-phosphate guanylyltransferase (GDP) (MAN1PT2), EC 2.7.7.22, 2.7.7.13, 5.3.1.8
   H+ + GDP + D-Mannose 1-phosphate -> Phosphate + GDP-D-mannose  (cytosol)
   Genes: G_PA14_18380 [AO356_17260] or G_PA14_71970 [AO356_11830]
   Rhea 12905, 12906; KEGG R00883; MetaNetX MNXR101376

103. GDP-D-mannose dehydratase (GMAND), EC 4.2.1.47
   GDP-D-mannose -> H2O + GDP-4-dehydro-6-deoxy-D-mannose  (cytosol)
   Genes: G_PA14_71990 [AO356_11835]
   Rhea 23820, 23821; KEGG R00888; MetaNetX MNXR100377

104. Myo-inositol 1-phosphatase (MI1PP), EC 3.1.3.25
   H2O + 1D-myo-Inositol 1-phosphate -> Phosphate + Myo-Inositol  (cytosol)
   Genes: G_PA14_14680 [AO356_06665]
   Rhea 27670, 27671; KEGG R01185; MetaNetX MNXR101570

105. Undecaprenyl-diphosphatase (UDCPDP), EC 3.6.1.27
   H2O + Undecaprenyl diphosphate -> Phosphate + H+ + Undecaprenyl phosphate  (cytosol)
   Genes: G_PA14_39190 [AO356_27775]
   Rhea 17069, 17070; MetaNetX MNXR105042

106. Glucose-1-phosphate thymidylyltransferase (G1PTT), EC 2.7.7.24
   H+ + D-Glucose 1-phosphate + DTTP -> Diphosphate + DTDPglucose  (cytosol)
   Genes: G_PA14_68200 [AO356_10045]
   Rhea 15225, 15226; KEGG R02328; MetaNetX MNXR99846

107. DTDPglucose 4,6-dehydratase (TDPGDH), EC 4.2.1.46
   DTDPglucose -> H2O + DTDP-4-dehydro-6-deoxy-D-glucose  (cytosol)
   Genes: G_PA14_68170 [AO356_10040]
   Rhea 17221, 17222; KEGG R06513; MetaNetX MNXR104761

108. DTDP-4-dehydrorhamnose 3,5-epimerase (TDPDRE), EC 5.1.3.13
   DTDP-4-dehydro-6-deoxy-D-glucose -> DTDP-4-dehydro-6-deoxy-L-mannose  (cytosol)
   Genes: G_PA14_68210 [AO356_10050]
   Rhea 16969, 16970; KEGG R06514; MetaNetX MNXR104759

109. DTDP-4-dehydrorhamnose reductase (TDPDRR), EC 1.1.1.133
   H+ + NADPH + DTDP-4-dehydro-6-deoxy-L-mannose -> NADP+ + DTDP-L-rhamnose  (cytosol)
   Genes: G_PA14_11250 [AO356_14870]
   Rhea 21796, 21797; KEGG R02777; MetaNetX MNXR104760